Path2Models BMID000000140322: Biosynthesis of type II polyketide products
Organism: Salmonella enteritidis PT4 (strain P125109)
1 reaction and 1 gene.
The model assigns no subsystems; reactions are grouped by the KEGG pathway of their KEGG reaction, so a group may be only a fragment of its pathway. Arrows are two-way because the pipeline did not curate directions.

1. FMNH2:NAD+ oxidoreductase, EC 1.5.1.-, 1.5.1.29, 1.5.1.39, 1.5.1.41, 1.5.1.42
   2 H(+) + NADH(2-) + flavin mononucleotide ⇌ FMNH2 + NAD(+)  (intracellular)
   Genes: SEN3774